Reactions with no subsystem in Enterococcus faecalis B2207
Subsystem of AGORA2 Enterococcus faecalis B2207, a genome-scale metabolic model of Enterococcus faecalis B2207, version 2.01. It holds 11 reactions and 10 genes.

reaction | equation | compartment | EC | gene rule | PMID
ATPS4: ATP synthase (four protons for one ATP) | ADP [cytosol] + 4 H+ [extracellular space] + phosphate [cytosol] -> ATP [cytosol] + H2O [cytosol] + 3 H+ [cytosol] | several | 3.6.3.14 | S9Q_RS13900 and unknown gene and S9Q_RS13895 and unknown gene and S9Q_RS13905 and unknown gene and S9Q_RS13885 and S9Q_RS13890 and unknown gene | -
CYTBD: cytochrome oxidase bd (ubiquinol-8: 2 protons) | 2 H+ [cytosol] + 0.5 O2 [cytosol] + Ubiquinol-8 [cytosol] -> H2O [cytosol] + 2 H+ [extracellular space] + Ubiquinone-8 [cytosol] | several | 1.10.3.14 | 1157354.3.1805_19.peg or 1157354.3.1806.peg | -
FRDO: frdo | Reduced ferredoxin + NADP+ -> Oxidized ferredoxin + H+ + NADPH | cytosol | 1.18.1.2 | - | -
HYD1: hydrogenase (ubiquinone-8: 2 protons) | Hydrogen [cytosol] + 2 H+ [cytosol] + Ubiquinone-8 [cytosol] -> 2 H+ [extracellular space] + Ubiquinol-8 [cytosol] | several | 1.12.99.6 | unknown gene and S9Q_RS12385 and unknown genes | -
NADH5: NADH dehydrogenase (ubiquinone-8 ) | H+ + NADH + Ubiquinone-8 -> NAD+ + Ubiquinol-8 | cytosol | 1.6.5.3 | S9Q_RS05015 or S9Q_RS12355 | -
CYTBD2: cytochrome oxidase bd (menaquinol-8: 2 protons) | 2 H+ [cytosol] + Menaquinol 8 [cytosol] + 0.5 O2 [cytosol] -> H2O [cytosol] + 2 H+ [extracellular space] + Menaquinone 8 [cytosol] | several | 1.10.3.12 | 1157354.3.1805_19.peg or 1157354.3.1806.peg | -
NADH10: NADH dehydrogenase (menaquinone-8 & 0 protons) | H+ + Menaquinone 8 + NADH -> Menaquinol 8 + NAD+ | cytosol | 1.6.5.3 | S9Q_RS12355 or S9Q_RS05015 | -
TMAOR1: Trimethylamine N-oxide reductase (menaquinol 8) | H+ + Menaquinol 8 + Trimethylamine N-oxide -> H2O + Menaquinone 8 + trimethylamine | cytosol | 1.6.6.9 | - | -
bio1 | 0.0079397 10-Formyltetrahydrofolate + 0.0079397 2-Demethylmenaquinone 8 + 0.0079397 5-Methyltetrahydrofolate + 0.0079397 acyl carrier protein + 0.0018061 Peptidoglycan polymer (n subunits) + 0.0079397 Adenosylcobalamin + 0.0018061 Anteisoheptadecanoyllipoteichoic acid (n=24), linked, unsubstituted + 0.0018061 Anteisoheptadecanoyllipoteichoic acid (n=24), linked, N-acetyl-D-glucosamine + 0.0018061 Anteisoheptadecanoyllipoteichoic acid (n=24), linked, D-alanine substituted + 0.0018061 Anteisoheptadecanoyllipoteichoic acid (n=24), linked, glucose substituted + 0.26756 L-alanine + 0.0079397 S-Adenosyl-L-methionine + 0.1934 L-arginine + 0.14833 L-asparagine + 0.14833 L-aspartate + 41.2914 ATP + 0.0079397 calcium(2+) + 0.0079397 Chloride + 0.0085871 cardiolipin (tetraoctadecanoyl, n-C18:0) + 0.0085871 cardiolipin (14-methyl-hexadecanoyl, anteiso-C17) + 0.0085871 cardiolipin (15-methyl-hexadecanoyl, iso-C17) + 0.0079397 CoA + 0.0079397 Co2+ + 0.026124 CTP + 0.0079397 Cu2+ + 0.056954 L-cysteine + 0.016852 dATP + 0.010025 dCTP + 0.010025 dGTP + DNA replication + 0.016852 dTTP + 0.0079397 FAD + 0.0079397 Fe2+ + 0.0079397 Fe3+ + 0.261 L-glutamine + 0.261 L-glutamate + 0.40933 Glycine + 0.0018061 glycerol teichoic acid (n=45), linked, unsubstituted + 0.0018061 glycerol teichoic acid (n=45), linked, D-ala substituted + 0.0018061 glycerol teichoic acid (n=45), linked, glucose substituted + 0.0079397 Reduced glutathione + 0.042403 GTP + 41.257 H+ + 0.081948 L-histidine + 0.0018061 Isoheptadecanoyllipoteichoic acid (n=24), linked, unsubstituted + 0.0018061 Isoheptadecanoyllipoteichoic acid (n=24), linked, N-acetyl-D-glucosamine + 0.0018061 Isoheptadecanoyllipoteichoic acid (n=24), linked, D-alanine substituted + 0.0018061 Isoheptadecanoyllipoteichoic acid (n=24), linked, glucose substituted + 0.27043 L-isoleucine + 0.0079397 potassium + 0.34746 L-leucine + 0.3237 L-lysine + 0.1135 L-methionine + 0.0079397 magnesium + 0.0079397 Mn2+ + 0.0079397 Menaquinone 8 + 0.0079397 NAD+ + 0.0079397 NADP+ + 0.0085871 phosphatidylethanolamine (dioctadecanoyl, n-C18:0) + 0.0085871 Phosphatidylethanolamine (14-methyl-hexadecanoyl, anteiso-C17) + 0.0085871 Phosphatidylethanolamine (15-methyl-hexadecanoyl, iso-C17) + 0.0085871 Phosphatidylglycerol (dioctadecanoyl, n-C18:0) + 0.0085871 Phosphatidylglycerol (14-methyl-hexadecanoyl, anteiso-C17) + 0.0085871 Phosphatidylglycerol (15-methyl-hexadecanoyl, iso-C17) + 0.17619 L-phenylalanine + 0.0079397 Protoheme + 0.16103 L-proline + Protein biosynthesis + 0.0079397 Putrescine + 0.0079397 Pyridoxal 5-phosphate + 0.0079397 Ubiquinone-8 + 0.0079397 Riboflavin + RNA transcription + 0.21675 L-serine + 0.0079397 Siroheme + 0.0079397 sulfate + 0.0079397 Spermidine + 0.0018061 Stearoyllipoteichoic acid (n=24), linked, unsubstituted + 0.0018061 Stearoyllipoteichoic acid (n=24), linked, N-acetyl-D-glucosamine + 0.0018061 Stearoyllipoteichoic acid (n=24), linked, D-alanine substituted + 0.0018061 Stearoyllipoteichoic acid (n=24), linked, glucose substituted + 0.0018061 minor teichoic acid (acetylgalactosamine glucose phosphate, n=30) + 0.0079397 5,6,7,8-Tetrahydrofolate + 0.0079397 Thiamine diphosphate + 0.18684 L-threonine + 0.054496 L-tryptophan + 0.11104 L-tyrosine + 0.0018061 Undecaprenyl diphosphate + 0.028225 UTP + 0.30772 L-valine + 0.0079397 Zinc -> 0.0072242 Peptidoglycan polymer (n-1 subunits) + 41.257 ADP + 0.0079397 apoprotein + Produced biomass + 0.0079397 Cobinamide + 0.0079397 5,6-Dimethylbenzimidazole + 45.354 H2O + 41.2491 phosphate + 0.1849 Diphosphate | cytosol | - | - | -
NADH9: NADH dehydrogenase (demethylmenaquinone-8 & 0 protons) | 2-Demethylmenaquinone 8 + H+ + NADH -> 2-Demethylmenaquinol 8 + NAD+ | cytosol | 1.6.5.3 | S9Q_RS05015 or S9Q_RS12355 | -
TMAOR2: Trimethylamine N-oxide reductase (demethylmenaquinol 8) | 2-Demethylmenaquinol 8 + H+ + Trimethylamine N-oxide -> 2-Demethylmenaquinone 8 + H2O + trimethylamine | cytosol | 1.6.6.9 | - | -